A KEGG organism pathway
Organism: Pullulanibacillus sp. KACC 23026 (Prokaryotes > Bacteria > Bacilli > Pullulanibacillus)
Genes are placed on KEGG's reference pathway by orthology. The organism may not use every step.

[Reaction sequence 1]
Step 1: Acetyl-[acyl-carrier protein] + Malonyl-[acyl-carrier protein] => Acetoacetyl-[acp]. Acetyl-[acyl-carrier protein] + Malonyl-[acyl-carrier protein] <=> Acetoacetyl-[acp] + CO2 + Acyl-carrier protein (R04355, EC 2.3.1.179). Catalysed by 3-oxoacyl-[acyl-carrier-protein] synthase II: PU629_12470, fabF (PU629_12580), fabF (PU629_17645), fabF (PU629_20000).
Step 2: Acetoacetyl-[acp] => (3R)-3-Hydroxybutanoyl-[acyl-carrier protein]. (3R)-3-Hydroxybutanoyl-[acyl-carrier protein] + NADP+ <=> Acetoacetyl-[acp] + NADPH + H+ (R04533, EC 1.1.1.100). Catalysed by 3-oxoacyl-[acyl-carrier protein] reductase: PU629_02595, PU629_05830, PU629_09885, PU629_11530, PU629_11660, PU629_15530, fabG (PU629_15855).
Step 3: (3R)-3-Hydroxybutanoyl-[acyl-carrier protein] => But-2-enoyl-[acyl-carrier protein]. (3R)-3-Hydroxybutanoyl-[acyl-carrier protein] <=> But-2-enoyl-[acyl-carrier protein] + H2O (R04428, EC 4.2.1.59). Catalysed by 3-hydroxyacyl-[acyl-carrier-protein] dehydratase: fabZ (PU629_01895).
Step 4: But-2-enoyl-[acyl-carrier protein] => Butyryl-[acp]. Butyryl-[acp] + NAD+ <=> But-2-enoyl-[acyl-carrier protein] + NADH + H+ (R04429, EC 1.3.1.9). Catalysed by enoyl-[acyl-carrier protein] reductase I: fabI (PU629_17515). Alternatively: Butyryl-[acp] + NADP+ <=> But-2-enoyl-[acyl-carrier protein] + NADPH + H+ (R04430, EC 1.3.1.10, 1.3.1.104). Catalysed by enoyl-[acyl-carrier protein] reductase I: fabI; enoyl-[acyl-carrier protein] reductase III: PU629_11165, fabL (PU629_12465), fabL (PU629_17860).
Step 5: Butyryl-[acp] + Malonyl-[acyl-carrier protein] => 3-Oxohexanoyl-[acp]. Butyryl-[acp] + Malonyl-[acyl-carrier protein] <=> 3-Oxohexanoyl-[acp] + CO2 + Acyl-carrier protein (R04952, EC 2.3.1.179). Catalysed by 3-oxoacyl-[acyl-carrier-protein] synthase II: PU629_12470, fabF.
Step 6: 3-Oxohexanoyl-[acp] => (3R)-3-Hydroxyhexanoyl-[acyl-carrier protein]. (3R)-3-Hydroxyhexanoyl-[acyl-carrier protein] + NADP+ <=> 3-Oxohexanoyl-[acp] + NADPH + H+ (R04953, EC 1.1.1.100). Catalysed by 3-oxoacyl-[acyl-carrier protein] reductase: PU629_02595, PU629_05830, PU629_09885, PU629_11530, PU629_11660, PU629_15530, fabG.
Step 7: (3R)-3-Hydroxyhexanoyl-[acyl-carrier protein] => trans-Hex-2-enoyl-[acp]. (3R)-3-Hydroxyhexanoyl-[acyl-carrier protein] <=> trans-Hex-2-enoyl-[acp] + H2O (R04954, EC 4.2.1.59). Catalysed by 3-hydroxyacyl-[acyl-carrier-protein] dehydratase: fabZ.
Step 8: trans-Hex-2-enoyl-[acp] => Hexanoyl-[acp]. Hexanoyl-[acp] + NAD+ <=> trans-Hex-2-enoyl-[acp] + NADH + H+ (R04955, EC 1.3.1.9). Catalysed by enoyl-[acyl-carrier protein] reductase I: fabI. Alternatively: Hexanoyl-[acp] + NADP+ <=> trans-Hex-2-enoyl-[acp] + NADPH + H+ (R04956, EC 1.3.1.10, 1.3.1.104). Catalysed by enoyl-[acyl-carrier protein] reductase I: fabI; enoyl-[acyl-carrier protein] reductase III: PU629_11165, fabL.
Step 9: Hexanoyl-[acp] + Malonyl-[acyl-carrier protein] => 3-Oxooctanoyl-[acp]. Hexanoyl-[acp] + Malonyl-[acyl-carrier protein] <=> 3-Oxooctanoyl-[acp] + CO2 + Acyl-carrier protein (R04957, EC 2.3.1.179). Catalysed by 3-oxoacyl-[acyl-carrier-protein] synthase II: PU629_12470, fabF.
Step 10: 3-Oxooctanoyl-[acp] => (3R)-3-Hydroxyoctanoyl-[acyl-carrier protein]. (3R)-3-Hydroxyoctanoyl-[acyl-carrier protein] + NADP+ <=> 3-Oxooctanoyl-[acp] + NADPH + H+ (R04536, EC 1.1.1.100). Catalysed by 3-oxoacyl-[acyl-carrier protein] reductase: PU629_02595, PU629_05830, PU629_09885, PU629_11530, PU629_11660, PU629_15530, fabG.
Step 11: (3R)-3-Hydroxyoctanoyl-[acyl-carrier protein] => trans-Oct-2-enoyl-[acp]. (3R)-3-Hydroxyoctanoyl-[acyl-carrier protein] <=> trans-Oct-2-enoyl-[acp] + H2O (R04537, EC 4.2.1.59). Catalysed by 3-hydroxyacyl-[acyl-carrier-protein] dehydratase: fabZ.
Step 12: trans-Oct-2-enoyl-[acp] => Octanoyl-[acp]. Octanoyl-[acp] + NAD+ <=> trans-Oct-2-enoyl-[acp] + NADH + H+ (R04958, EC 1.3.1.9). Catalysed by enoyl-[acyl-carrier protein] reductase I: fabI. Alternatively: Octanoyl-[acp] + NADP+ <=> trans-Oct-2-enoyl-[acp] + NADPH + H+ (R04959, EC 1.3.1.10, 1.3.1.104). Catalysed by enoyl-[acyl-carrier protein] reductase I: fabI; enoyl-[acyl-carrier protein] reductase III: PU629_11165, fabL.
Step 13: Octanoyl-[acp] + Malonyl-[acyl-carrier protein] => 3-Oxodecanoyl-[acp]. Octanoyl-[acp] + Malonyl-[acyl-carrier protein] <=> 3-Oxodecanoyl-[acp] + CO2 + Acyl-carrier protein (R04960, EC 2.3.1.179). Catalysed by 3-oxoacyl-[acyl-carrier-protein] synthase II: PU629_12470, fabF.
Step 14: 3-Oxodecanoyl-[acp] => (3R)-3-Hydroxydecanoyl-[acyl-carrier protein]. (3R)-3-Hydroxydecanoyl-[acyl-carrier protein] + NADP+ <=> 3-Oxodecanoyl-[acp] + NADPH (R04534, EC 1.1.1.100). Catalysed by 3-oxoacyl-[acyl-carrier protein] reductase: PU629_02595, PU629_05830, PU629_09885, PU629_11530, PU629_11660, PU629_15530, fabG.
Step 15: (3R)-3-Hydroxydecanoyl-[acyl-carrier protein] => trans-Dec-2-enoyl-[acp]. (3R)-3-Hydroxydecanoyl-[acyl-carrier protein] <=> trans-Dec-2-enoyl-[acp] + H2O (R04535, EC 4.2.1.59). Catalysed by 3-hydroxyacyl-[acyl-carrier-protein] dehydratase: fabZ.
Step 16: trans-Dec-2-enoyl-[acp] => Decanoyl-[acp]. Decanoyl-[acp] + NAD+ <=> trans-Dec-2-enoyl-[acp] + NADH + H+ (R04961, EC 1.3.1.9). Catalysed by enoyl-[acyl-carrier protein] reductase I: fabI. Alternatively: Decanoyl-[acp] + NADP+ <=> trans-Dec-2-enoyl-[acp] + NADPH + H+ (R04962, EC 1.3.1.10, 1.3.1.104). Catalysed by enoyl-[acyl-carrier protein] reductase I: fabI; enoyl-[acyl-carrier protein] reductase III: PU629_11165, fabL.
Step 17: Decanoyl-[acp] + Malonyl-[acyl-carrier protein] => 3-Oxododecanoyl-[acp]. Decanoyl-[acp] + Malonyl-[acyl-carrier protein] <=> 3-Oxododecanoyl-[acp] + CO2 + Acyl-carrier protein (R04963, EC 2.3.1.179). Catalysed by 3-oxoacyl-[acyl-carrier-protein] synthase II: PU629_12470, fabF.
Step 18: 3-Oxododecanoyl-[acp] => (3R)-3-Hydroxydodecanoyl-[acyl-carrier protein]. (3R)-3-Hydroxydodecanoyl-[acyl-carrier protein] + NADP+ <=> 3-Oxododecanoyl-[acp] + NADPH + H+ (R04964, EC 1.1.1.100). Catalysed by 3-oxoacyl-[acyl-carrier protein] reductase: PU629_02595, PU629_05830, PU629_09885, PU629_11530, PU629_11660, PU629_15530, fabG.
Step 19: (3R)-3-Hydroxydodecanoyl-[acyl-carrier protein] => trans-Dodec-2-enoyl-[acp]. (3R)-3-Hydroxydodecanoyl-[acyl-carrier protein] <=> trans-Dodec-2-enoyl-[acp] + H2O (R04965, EC 4.2.1.59). Catalysed by 3-hydroxyacyl-[acyl-carrier-protein] dehydratase: fabZ.
Step 20: trans-Dodec-2-enoyl-[acp] => Dodecanoyl-[acyl-carrier protein]. Dodecanoyl-[acyl-carrier protein] + NAD+ <=> trans-Dodec-2-enoyl-[acp] + NADH + H+ (R04724, EC 1.3.1.9). Catalysed by enoyl-[acyl-carrier protein] reductase I: fabI. Alternatively: Dodecanoyl-[acyl-carrier protein] + NADP+ <=> trans-Dodec-2-enoyl-[acp] + NADPH + H+ (R04725, EC 1.3.1.10, 1.3.1.104). Catalysed by enoyl-[acyl-carrier protein] reductase I: fabI; enoyl-[acyl-carrier protein] reductase III: PU629_11165, fabL.
Step 21: Dodecanoyl-[acyl-carrier protein] + Malonyl-[acyl-carrier protein] => 3-Oxotetradecanoyl-[acp]. Dodecanoyl-[acyl-carrier protein] + Malonyl-[acyl-carrier protein] <=> 3-Oxotetradecanoyl-[acp] + CO2 + Acyl-carrier protein (R04726, EC 2.3.1.179). Catalysed by 3-oxoacyl-[acyl-carrier-protein] synthase II: PU629_12470, fabF.
Step 22: 3-Oxotetradecanoyl-[acp] => (3R)-3-Hydroxytetradecanoyl-[acyl-carrier protein]. (3R)-3-Hydroxytetradecanoyl-[acyl-carrier protein] + NADP+ <=> 3-Oxotetradecanoyl-[acp] + NADPH + H+ (R04566, EC 1.1.1.100). Catalysed by 3-oxoacyl-[acyl-carrier protein] reductase: PU629_02595, PU629_05830, PU629_09885, PU629_11530, PU629_11660, PU629_15530, fabG.
Step 23: (3R)-3-Hydroxytetradecanoyl-[acyl-carrier protein] => trans-Tetradec-2-enoyl-[acp]. (3R)-3-Hydroxytetradecanoyl-[acyl-carrier protein] <=> trans-Tetradec-2-enoyl-[acp] + H2O (R04568, EC 4.2.1.59). Catalysed by 3-hydroxyacyl-[acyl-carrier-protein] dehydratase: fabZ.
Step 24: trans-Tetradec-2-enoyl-[acp] => Tetradecanoyl-[acp]. Tetradecanoyl-[acp] + NAD+ <=> trans-Tetradec-2-enoyl-[acp] + NADH + H+ (R04966, EC 1.3.1.9). Catalysed by enoyl-[acyl-carrier protein] reductase I: fabI. Alternatively: Tetradecanoyl-[acp] + NADP+ <=> trans-Tetradec-2-enoyl-[acp] + NADPH + H+ (R04967, EC 1.3.1.10, 1.3.1.104). Catalysed by enoyl-[acyl-carrier protein] reductase I: fabI; enoyl-[acyl-carrier protein] reductase III: PU629_11165, fabL.
Step 25: Tetradecanoyl-[acp] + Malonyl-[acyl-carrier protein] => 3-Oxohexadecanoyl-[acp]. Tetradecanoyl-[acp] + Malonyl-[acyl-carrier protein] <=> 3-Oxohexadecanoyl-[acp] + CO2 + Acyl-carrier protein (R04968, EC 2.3.1.179). Catalysed by 3-oxoacyl-[acyl-carrier-protein] synthase II: PU629_12470, fabF.
Step 26: 3-Oxohexadecanoyl-[acp] => (3R)-3-Hydroxypalmitoyl-[acyl-carrier protein]. (3R)-3-Hydroxypalmitoyl-[acyl-carrier protein] + NADP+ <=> 3-Oxohexadecanoyl-[acp] + NADPH + H+ (R04543, EC 1.1.1.100). Catalysed by 3-oxoacyl-[acyl-carrier protein] reductase: PU629_02595, PU629_05830, PU629_09885, PU629_11530, PU629_11660, PU629_15530, fabG.
Step 27: (3R)-3-Hydroxypalmitoyl-[acyl-carrier protein] => trans-Hexadec-2-enoyl-[acp]. (3R)-3-Hydroxypalmitoyl-[acyl-carrier protein] <=> trans-Hexadec-2-enoyl-[acp] + H2O (R04544, EC 4.2.1.59). Catalysed by 3-hydroxyacyl-[acyl-carrier-protein] dehydratase: fabZ.
Step 28: trans-Hexadec-2-enoyl-[acp] => Hexadecanoyl-[acp]. Hexadecanoyl-[acp] + NAD+ <=> trans-Hexadec-2-enoyl-[acp] + NADH + H+ (R04969, EC 1.3.1.9). Catalysed by enoyl-[acyl-carrier protein] reductase I: fabI. Alternatively: Hexadecanoyl-[acp] + NADP+ <=> trans-Hexadec-2-enoyl-[acp] + NADPH + H+ (R04970, EC 1.3.1.10, 1.3.1.104). Catalysed by enoyl-[acyl-carrier protein] reductase I: fabI; enoyl-[acyl-carrier protein] reductase III: PU629_11165, fabL.

[Reaction sequence 2 (genes listed for only part of it)]
Step 1: Acetyl-CoA => Malonyl-CoA. ATP + Acetyl-CoA + HCO3- <=> ADP + Orthophosphate + Malonyl-CoA (R00742, EC 6.4.1.2). Catalysed by acetyl-CoA carboxylase, biotin carboxylase subunit: accC (PU629_08135), PU629_16200; acetyl-CoA carboxylase carboxyl transferase subunit alpha: accA (PU629_05910); acetyl-CoA carboxylase carboxyl transferase subunit beta: accD (PU629_05905); acetyl-CoA carboxylase biotin carboxyl carrier protein: accB (PU629_08130), PU629_16195.
Step 2: Malonyl-CoA => Malonyl-[acyl-carrier protein]. Malonyl-CoA + Acyl-carrier protein <=> CoA + Malonyl-[acyl-carrier protein] (R01626, EC 2.3.1.39). Catalysed by [acyl-carrier-protein] S-malonyltransferase: fabD (PU629_15860).
Step 3: From the substrate of step 1: Acetyl-CoA => Acetyl-[acyl-carrier protein]. Reaction R01624. No gene is listed for this step.
Step 4: Acetyl-[acyl-carrier protein] + Malonyl-[acyl-carrier protein] => Acetoacetyl-[acp]. Reaction R04355 (PU629_12470, fabF), as in step 1 of reaction sequence 1.
* Alternative to steps 3-4: Acetyl-CoA + Malonyl-[acyl-carrier protein] => Acetoacetyl-[acp]. Acetyl-CoA + Malonyl-[acyl-carrier protein] <=> Acetoacetyl-[acp] + CoA + CO2 (R10707, EC 2.3.1.180). Catalysed by 3-oxoacyl-[acyl-carrier-protein] synthase III: PU629_17650.

[Reaction sequence 3 (genes listed for only part of it)]
Step 1: Palmitoyl-CoA => trans-Hexadec-2-enoyl-CoA. Reaction R01279. No gene is listed for this step.
Step 2: trans-Hexadec-2-enoyl-CoA <=> (S)-3-Hydroxyhexadecanoyl-CoA. (S)-3-Hydroxyhexadecanoyl-CoA <=> trans-Hexadec-2-enoyl-CoA + H2O (R04738, EC 4.2.1.17). Catalysed by enoyl-CoA hydratase: PU629_06110.
Step 3: (S)-3-Hydroxyhexadecanoyl-CoA <=> 3-Oxopalmitoyl-CoA. (S)-3-Hydroxyhexadecanoyl-CoA + NAD+ <=> 3-Oxopalmitoyl-CoA + NADH + H+ (R04737, EC 1.1.1.35). Catalysed by 3-hydroxyacyl-CoA dehydrogenase: PU629_05135.
Step 4: 3-Oxopalmitoyl-CoA <=> Tetradecanoyl-CoA + Acetyl-CoA. Tetradecanoyl-CoA + Acetyl-CoA <=> CoA + 3-Oxopalmitoyl-CoA (R03991, EC 2.3.1.16). Catalysed by acetyl-CoA acyltransferase: PU629_05140.
Step 5: Tetradecanoyl-CoA => trans-Tetradec-2-enoyl-CoA. Reaction R03990. No gene is listed for this step.
Step 6: trans-Tetradec-2-enoyl-CoA <=> (S)-3-Hydroxytetradecanoyl-CoA. (S)-3-Hydroxytetradecanoyl-CoA <=> trans-Tetradec-2-enoyl-CoA + H2O (R04740, EC 4.2.1.17). Catalysed by enoyl-CoA hydratase: PU629_06110.
Step 7: (S)-3-Hydroxytetradecanoyl-CoA <=> 3-Oxotetradecanoyl-CoA. (S)-3-Hydroxytetradecanoyl-CoA + NAD+ <=> 3-Oxotetradecanoyl-CoA + NADH (R04739, EC 1.1.1.35). Catalysed by 3-hydroxyacyl-CoA dehydrogenase: PU629_05135.
Step 8: 3-Oxotetradecanoyl-CoA <=> Lauroyl-CoA + Acetyl-CoA. Lauroyl-CoA + Acetyl-CoA <=> CoA + 3-Oxotetradecanoyl-CoA (R03858, EC 2.3.1.16). Catalysed by acetyl-CoA acyltransferase: PU629_05140.
Step 9: Lauroyl-CoA => 2-trans-Dodecenoyl-CoA. Reaction R03857. No gene is listed for this step.
Step 10: 2-trans-Dodecenoyl-CoA <=> (S)-3-Hydroxydodecanoyl-CoA. (S)-3-Hydroxydodecanoyl-CoA <=> 2-trans-Dodecenoyl-CoA + H2O (R04170, EC 4.2.1.17). Catalysed by enoyl-CoA hydratase: PU629_06110.
Step 11: (S)-3-Hydroxydodecanoyl-CoA <=> 3-Oxododecanoyl-CoA. (S)-3-Hydroxydodecanoyl-CoA + NAD+ <=> 3-Oxododecanoyl-CoA + NADH + H+ (R04741, EC 1.1.1.35). Catalysed by 3-hydroxyacyl-CoA dehydrogenase: PU629_05135.
Step 12: 3-Oxododecanoyl-CoA <=> Decanoyl-CoA + Acetyl-CoA. Decanoyl-CoA + Acetyl-CoA <=> CoA + 3-Oxododecanoyl-CoA (R04742, EC 2.3.1.16). Catalysed by acetyl-CoA acyltransferase: PU629_05140.
Step 13: Decanoyl-CoA => trans-Dec-2-enoyl-CoA. Reaction R04754. No gene is listed for this step.
Step 14: trans-Dec-2-enoyl-CoA <=> (S)-Hydroxydecanoyl-CoA. (S)-Hydroxydecanoyl-CoA <=> trans-Dec-2-enoyl-CoA + H2O (R04744, EC 4.2.1.17). Catalysed by enoyl-CoA hydratase: PU629_06110.
Step 15: (S)-Hydroxydecanoyl-CoA <=> 3-Oxodecanoyl-CoA. (S)-Hydroxydecanoyl-CoA + NAD+ <=> 3-Oxodecanoyl-CoA + NADH + H+ (R04743, EC 1.1.1.35). Catalysed by 3-hydroxyacyl-CoA dehydrogenase: PU629_05135.
Step 16: 3-Oxodecanoyl-CoA <=> Octanoyl-CoA + Acetyl-CoA. Octanoyl-CoA + Acetyl-CoA <=> CoA + 3-Oxodecanoyl-CoA (R03778, EC 2.3.1.16). Catalysed by acetyl-CoA acyltransferase: PU629_05140.
Step 17: Octanoyl-CoA => trans-Oct-2-enoyl-CoA. Reaction R03777. No gene is listed for this step.
Step 18: trans-Oct-2-enoyl-CoA <=> (S)-3-Hydroxyoctanoyl-CoA. (S)-3-Hydroxyoctanoyl-CoA <=> trans-Oct-2-enoyl-CoA + H2O (R04746, EC 4.2.1.17). Catalysed by enoyl-CoA hydratase: PU629_06110.
Step 19: (S)-3-Hydroxyoctanoyl-CoA <=> 3-Oxooctanoyl-CoA. (S)-3-Hydroxyoctanoyl-CoA + NAD+ <=> 3-Oxooctanoyl-CoA + NADH + H+ (R04745, EC 1.1.1.35). Catalysed by 3-hydroxyacyl-CoA dehydrogenase: PU629_05135.
Step 20: 3-Oxooctanoyl-CoA <=> Hexanoyl-CoA + Acetyl-CoA. Hexanoyl-CoA + Acetyl-CoA <=> CoA + 3-Oxooctanoyl-CoA (R04747, EC 2.3.1.16). Catalysed by acetyl-CoA acyltransferase: PU629_05140.
Step 21: Hexanoyl-CoA => trans-Hex-2-enoyl-CoA. Hexanoyl-CoA + FAD <=> trans-Hex-2-enoyl-CoA + FADH2 (R04751, EC 1.3.8.1). Catalysed by butyryl-CoA dehydrogenase: PU629_01630.
Step 22: trans-Hex-2-enoyl-CoA <=> (S)-Hydroxyhexanoyl-CoA. Reaction R04749. No gene is listed for this step.
Step 23: (S)-Hydroxyhexanoyl-CoA <=> 3-Oxohexanoyl-CoA. (S)-Hydroxyhexanoyl-CoA + NAD+ <=> 3-Oxohexanoyl-CoA + NADH + H+ (R04748, EC 1.1.1.35). Catalysed by 3-hydroxyacyl-CoA dehydrogenase: PU629_05135.
Step 24: 3-Oxohexanoyl-CoA <=> Butanoyl-CoA + Acetyl-CoA. Acetyl-CoA + Butanoyl-CoA <=> CoA + 3-Oxohexanoyl-CoA (R01177, EC 2.3.1.16, 2.3.1.9). Catalysed by acetyl-CoA C-acetyltransferase: PU629_01615, PU629_03375, PU629_08345; acetyl-CoA acyltransferase: PU629_05140.
Step 25: Butanoyl-CoA <=> Crotonoyl-CoA. Butanoyl-CoA + FAD <=> FADH2 + Crotonoyl-CoA (R01175, EC 1.3.8.1). Catalysed by butyryl-CoA dehydrogenase: PU629_01630.
Step 26: Crotonoyl-CoA <=> (S)-3-Hydroxybutanoyl-CoA. (S)-3-Hydroxybutanoyl-CoA <=> Crotonoyl-CoA + H2O (R03026, EC 4.2.1.17). Catalysed by enoyl-CoA hydratase: PU629_06110.
Step 27: (S)-3-Hydroxybutanoyl-CoA <=> Acetoacetyl-CoA. (S)-3-Hydroxybutanoyl-CoA + NAD+ <=> Acetoacetyl-CoA + NADH + H+ (R01975, EC 1.1.1.35). Catalysed by 3-hydroxyacyl-CoA dehydrogenase: PU629_05135.
Step 28: Acetoacetyl-CoA <=> Acetyl-CoA. 2 Acetyl-CoA <=> CoA + Acetoacetyl-CoA (R00238, EC 2.3.1.16, 2.3.1.9). Catalysed by acetyl-CoA C-acetyltransferase: PU629_01615, PU629_03375, PU629_08345; acetyl-CoA acyltransferase: PU629_05140.

[Further reactions]
* Hexadecanoic acid => Palmitoyl-CoA. ATP + Hexadecanoic acid + CoA <=> AMP + Palmitoyl-CoA + Diphosphate (R01280, EC 6.2.1.3). Catalysed by long-chain-fatty-acid---CoA ligase: PU629_06100, PU629_10080, PU629_18260.
* Hexadecanoyl-[acp] => 3-Oxostearoyl-[acp]. Hexadecanoyl-[acp] + Malonyl-[acyl-carrier protein] <=> 3-Oxostearoyl-[acp] + Acyl-carrier protein + CO2 (R07762, EC 2.3.1.179). Catalysed by 3-oxoacyl-[acyl-carrier-protein] synthase II: PU629_12470, fabF.
* 3-Oxostearoyl-[acp] => (3R)-3-Hydroxyoctadecanoyl-[acyl-carrier protein]. 3-Oxostearoyl-[acp] + NADPH + H+ <=> (3R)-3-Hydroxyoctadecanoyl-[acyl-carrier protein] + NADP+ (R07763, EC 1.1.1.100). Catalysed by 3-oxoacyl-[acyl-carrier protein] reductase: PU629_02595, PU629_05830, PU629_09885, PU629_11530, PU629_11660, PU629_15530, fabG.
* (3R)-3-Hydroxyoctadecanoyl-[acyl-carrier protein] => (2E)-Octadecenoyl-[acp]. (3R)-3-Hydroxyoctadecanoyl-[acyl-carrier protein] <=> (2E)-Octadecenoyl-[acp] + H2O (R07764, EC 2.3.1.-, 4.2.1.-). Catalysed by 3-hydroxyacyl-[acyl-carrier-protein] dehydratase: fabZ.
* (2E)-Octadecenoyl-[acp] => Octadecanoyl-[acyl-carrier protein]. (2E)-Octadecenoyl-[acp] + NADH + H+ <=> Octadecanoyl-[acyl-carrier protein] + NAD+ (R07765, EC 1.3.1.9). Catalysed by enoyl-[acyl-carrier protein] reductase I: fabI.

Name of this pathway: Fatty acid metabolism - Pullulanibacillus sp. KACC 23026
KEGG pathway puk01212
Class: Pathway map

[Modules complete in this genome]
* beta-Oxidation, acyl-CoA synthesis (M00086)
* Fatty acid biosynthesis, initiation (M00082)
* Fatty acid biosynthesis, elongation (M00083)
